One subsystem of SRR22360842_bin.8 (ParkinsonLab/Chicken_microbiome), a genome-scale metabolic model of an organism or community that the file does not name: 11 reactions and 1 gene.

1. Adenosine:phosphate alpha-D-ribosyltransferase, EC 2.4.2.1
   Phosphate + Adenosine <-> Adenine + Ribose 1-phosphate  (cytosol)
   Genes: k141_13655_873_1562
   KEGG R01561; MetaNetX MNXR103343

2. Deoxyadenosine:orthophosphate ribosyltransferase, EC 2.4.2.1
   Phosphate + Deoxyadenosine <-> Adenine + deoxyribose-1-phosphate  (cytosol)
   Genes: k141_13655_873_1562
   KEGG R02557; MetaNetX MNXR103344

3. Deoxyguanosine:orthophosphate ribosyltransferase, EC 2.4.2.1
   Phosphate + Deoxyguanosine <-> Guanine + deoxyribose-1-phosphate  (cytosol)
   Genes: k141_13655_873_1562
   KEGG R01969; MetaNetX MNXR103346

4. guanosine:phosphate alpha-D-ribosyltransferase, EC 2.4.2.1
   Phosphate + Guanosine <-> Ribose 1-phosphate + Guanine  (cytosol)
   Genes: k141_13655_873_1562
   KEGG R02147; MetaNetX MNXR103345

5. inosine:phosphate alpha-D-ribosyltransferase, EC 2.4.2.1
   Phosphate + Inosine <-> Ribose 1-phosphate + HYXN  (cytosol)
   Genes: k141_13655_873_1562
   KEGG R01863; MetaNetX MNXR103347

6. Deoxyinosine:orthophosphate ribosyltransferase, EC 2.4.2.1
   Phosphate + Deoxyinosine <-> HYXN + deoxyribose-1-phosphate  (cytosol)
   Genes: k141_13655_873_1562
   KEGG R02748; MetaNetX MNXR103348

7. deoxyuridine:orthophosphate 2-deoxy-D-ribosyltransferase, EC 2.4.2.1
   Phosphate + Deoxyuridine <-> deoxyribose-1-phosphate + Uracil  (cytosol)
   Genes: k141_13655_873_1562
   KEGG R02484; MetaNetX MNXR97818

8. purine-nucleoside:phosphate ribosyltransferase, EC 2.4.2.1
   Phosphate + Nebularine <-> Ribose 1-phosphate + Purine  (cytosol)
   Genes: k141_13655_873_1562
   KEGG R08368; MetaNetX MNXR103350

9. N-Ribosylnicotinamide:orthophosphate ribosyltransferase, EC 2.4.2.1
   Phosphate + N-Ribosylnicotinamide -> H+ + Ribose 1-phosphate + Nicotinamide  (cytosol)
   Genes: k141_13655_873_1562
   KEGG R02294; MetaNetX MNXR103048

10. Nicotinate D-ribonucleoside:orthophosphate ribosyltransferase, EC 2.4.2.1
   Phosphate + Nicotinate D-ribonucleoside -> H+ + Ribose 1-phosphate + Niacin  (cytosol)
   Genes: k141_13655_873_1562
   KEGG R02295; MetaNetX MNXR102011

11. Xanthosine:orthophosphate ribosyltransferase, EC 2.4.2.1
   Phosphate + Xanthosine -> Ribose 1-phosphate + XAN  (cytosol)
   Genes: k141_13655_873_1562
   KEGG R02297; MetaNetX MNXR103349

Subsystem: adenosine nucleotides degradation II